One subsystem of Turicibacter_0 (cgj-tang/MAMBO_MCMC_run), a genome-scale metabolic model of an organism or community that the file does not name: 7 reactions and 7 genes.
The model file names no subsystems; reactions are grouped by the subsystem or pathway that their identifiers have in BiGG, VMH, KEGG or MetaCyc, so a group may be only a fragment of its pathway.

1. Phosphoenolpyruvate:D-erythrose-4-phosphate, EC 2.5.1.54, 4.1.2.15
   H2O + Phosphoenolpyruvate + D-Erythrose4-phosphate -> Phosphate + H+ + DAHP  (cytosol_0)
   Genes: (kb|g.3046.peg.1358) and unknown genes

2. 2-Dehydro-3-deoxy-D-arabino-heptonate 7-phosphate phosphate-lyase, EC 4.2.3.4
   DAHP -> Phosphate + H+ + 5-Dehydroquinate  (cytosol_0)
   Genes: kb|g.3046.peg.1736

3. 3-Dehydroquinate hydro-lyase, EC 4.2.1.10
   5-Dehydroquinate -> H2O + 3-Dehydroshikimate  (cytosol_0)
   Genes: kb|g.3046.peg.255

4. Shikimate:NADP+ 5-oxidoreductase, EC 1.1.1.25, 1.1.1.282
   NADP + Shikimate <-> NADPH + H+ + 3-Dehydroshikimate  (cytosol_0)
   Genes: kb|g.3046.peg.130

5. ATP:shikimate 3-phosphotransferase, EC 2.7.1.71
   ATP + Shikimate <-> ADP + 3-phosphoshikimate  (cytosol_0)
   Genes: kb|g.3046.peg.1379

6. Phosphoenolpyruvate:3-phosphoshikimate, EC 2.5.1.19
   Phosphoenolpyruvate + 3-phosphoshikimate <-> Phosphate + H+ + 5-O--1-Carboxyvinyl-3-phosphoshikimate  (cytosol_0)
   Genes: kb|g.3046.peg.1388

7. 5-O-(1-Carboxyvinyl)-3-phosphoshikimate phosphate-lyase, EC 4.2.3.5
   5-O--1-Carboxyvinyl-3-phosphoshikimate -> Phosphate + H+ + Chorismate  (cytosol_0)
   Genes: kb|g.3046.peg.1937

Subsystem: Phenylalanine, tyrosine and tryptophan biosynthesis